One subsystem of EMBL GEMs Actinomyces israelii DSM 43320, a genome-scale metabolic model of Actinomyces israelii DSM 43320: 18 reactions and 15 genes.
The model file names no subsystems; reactions are grouped by the subsystem or pathway that their identifiers have in BiGG, VMH, KEGG or MetaCyc, so a group may be only a fragment of its pathway.

- H2O + (S)-3-Hydroxyisobutyryl-CoA -> CoA + H+ + 3-Hydroxy-2-methylpropanoate in the cytosol. 3-hydroxyisobutyryl-CoA hydrolase (EC 3.1.2.4), no gene assigned.
- NAD+ + 3-Hydroxy-2-methylpropanoate -> H+ + NADH + (S)-Methylmalonate semialdehyde in the cytosol. 3-hydroxyisobutyrate dehydrogenase (EC 1.1.1.35), encoded by WP_043559872.1.
- H+ + 2 Pyruvate -> (S)-2-Acetolactate + CO2 in the cytosol. Acetolactate synthase (EC 2.2.1.6), encoded by WP_043563093.1 and WP_043563096.1.
- (R)-2,3-Dihydroxy-3-methylbutanoate + NADP+ <-> (S)-2-Acetolactate + H+ + NADPH in the cytosol. Ketol-acid reductoisomerase (2,3-dihydroxy-3-methylbutanoate) (EC 1.1.1.86), encoded by WP_043563091.1.
- O2 + 2 Isobutyryl-CoA -> 2 H2O + 2 2-Methylprop-2-enoyl-CoA in the cytosol. Acyl CoA dehydrogenase  isobutyryl CoA (EC 1.3.99.2), encoded by WP_043559134.1.
- (R)-2,3-Dihydroxy-3-methylbutanoate -> 3-Methyl-2-oxobutanoate + H2O in the cytosol. Dihydroxy-acid dehydratase (2,3-dihydroxy-3-methylbutanoate) (EC 4.2.1.9), encoded by WP_043563825.1.
- 3-Methyl-2-oxobutanoate + Acetyl-CoA + H2O -> 3-Carboxy-3-hydroxy-4-methylpentanoate + CoA + H+ in the cytosol. 2-isopropylmalate synthase (EC 2.3.3.13), encoded by WP_043558223.1 or WP_043563926.1.
- 2-Isopropylmaleate + H2O <-> 3-Carboxy-3-hydroxy-4-methylpentanoate in the cytosol. 2-isopropylmalate hydratase (EC 4.2.1.33), encoded by WP_043558402.1 and WP_043558404.1.
- 2-Oxoglutarate + L-Valine <-> 3-Methyl-2-oxobutanoate + L-Glutamate in the cytosol. Valine transaminase (EC 2.6.1.6), encoded by WP_043564371.1.
- 2-Oxoglutarate + L-Isoleucine <-> (S)-3-Methyl-2-oxopentanoate + L-Glutamate in the cytosol. Isoleucine transaminase (EC 2.6.1.42), encoded by WP_043564371.1.
- 2-Oxoglutarate + L-Leucine <-> 4-Methyl-2-oxopentanoate + L-Glutamate in the cytosol. Leucine transaminase (EC 2.6.1.67), encoded by WP_043564371.1.
- 3-Carboxy-2-hydroxy-4-methylpentanoate + NAD+ -> 3-Carboxy-4-methyl-2-oxopentanoate + H+ + NADH in the cytosol. 3-isopropylmalate dehydrogenase (EC 1.1.1.85), encoded by WP_043563070.1.
- 3-Carboxy-4-methyl-2-oxopentanoate + H+ -> 4-Methyl-2-oxopentanoate + CO2 in the cytosol. 2-Oxo-4-methyl-3-carboxypentanoate decarboxylation (EC 1.1.1.85), spontaneous (no gene).
- 3-Carboxy-2-hydroxy-4-methylpentanoate <-> 2-Isopropylmaleate + H2O in the cytosol. 3-isopropylmalate dehydratase (EC 4.2.1.33), encoded by WP_043558402.1 and WP_043558404.1.
- L-Threonine -> 2-Oxobutanoate + Ammonium in the cytosol. L-threonine deaminase (EC 4.3.1.19), encoded by WP_052375014.1 or WP_084682651.1 or WP_084682654.1.
- 2-Oxobutanoate + H+ + Pyruvate -> (S)-2-Aceto-2-hydroxybutanoate + CO2 in the cytosol. 2-aceto-2-hydroxybutanoate synthase (EC 2.2.1.6), no gene assigned.
- (S)-2-Aceto-2-hydroxybutanoate + H+ + NADPH <-> (R)-2,3-Dihydroxy-3-methylpentanoate + NADP+ in the cytosol. Ketol-acid reductoisomerase (2-Acetolactate) (EC 1.1.1.86), encoded by WP_043563091.1.
- (R)-2,3-Dihydroxy-3-methylpentanoate -> (S)-3-Methyl-2-oxopentanoate + H2O in the cytosol. Dihydroxy-acid dehydratase (2,3-dihydroxy-3-methylpentanoate) (EC 4.2.1.9), encoded by WP_043563825.1.

Genes: WP_043563093.1, WP_043563096.1, WP_043559134.1, WP_043563825.1, WP_043559872.1, WP_043564371.1, WP_043563070.1, WP_043558402.1, WP_043558404.1, WP_043558223.1, WP_043563926.1, WP_043563091.1, WP_052375014.1, WP_084682651.1, WP_084682654.1

Subsystem: Valine, leucine, and isoleucine metabolism